De Novo Triacylglycerol Biosynthesis TG(16:1(9Z)/22:1(13Z)/22:5(7Z,10Z,13Z,16Z,19Z)) (SMP0065765, PW066775)

Organism: Mus musculus
Category: Metabolite Pathway / Metabolic
Propagated by homology from SMP0021420

Summary
A triglyceride (TG, triacylglycerol, TAG, or triacylglyceride) is an ester derived from glycerol and three fatty acids. Triglycerides are the main constituents of body fat in humans and other animals, as well as vegetable fat. They are also present in the blood to enable the bidirectional transference of adipose fat and blood glucose from the liver, and are a major component of human skin oils (Wikipedia). De novo biosynthesis of triglycerides is also known as the phosphatidic acid pathway, and it is mainly associated with the liver and adipose tissue. All membrane-localized enzymes are coloured dark green in the image. First, dihydroxyacetone phosphate (or glycerone phosphate) from glycolysis is used by the cytosolic enzyme glycerol-3-phosphate dehydrogenase [NAD(+)] to synthesize sn-glycerol 3-phosphate. Second, the mitochondrial outer membrane enzyme glycerol-3-phosphate acyltransferase esterifies an acyl-group to the sn-1 position of sn-glycerol 3-phosphate to form 1-acyl-sn-glycerol 3-phosphate (lysophosphatidic acid or LPA). The next three steps are localized to the endoplasmic reticulum membrane. The enzyme 1-acyl-sn-glycerol-3-phosphate acyltransferase converts LPA into phosphatidic acid (1,2-diacyl-sn-glycerol 3-phosphate) by esterifying an acyl-group to the sn-2 position of the glycerol backbone. Next, magnesium-dependent phosphatidate phosphatase catalyzes the conversion of phosphatidic acid into diacylglycerol. Last, the enzyme diacylglycerol O-acyltransferase synthesizes triacylglycerol from diacylglycerol and a fatty acyl-CoA.

Reactions
1. NADH + Dihydroxyacetone phosphate + Hydrogen Ion => NAD + Glycerol 3-phosphate; catalysed by Glycerol-3-phosphate dehydrogenase [NAD(+)], cytoplasmic (Gpd1)
2. Palmitoleyl-CoA + Glycerol 3-phosphate => Coenzyme A + LPA(16:1(9Z)/0:0); catalysed by Glycerol-3-phosphate acyltransferase 1, mitochondrial (Gpam)
3. Transport: LPA(16:1(9Z)/0:0) [Mitochondrial Outer Membrane] => LPA(16:1(9Z)/0:0) [Endoplasmic Reticulum Membrane]
4. LPA(16:1(9Z)/0:0) + Erucoyl-CoA => Coenzyme A + PA(16:1(9Z)/22:1(13Z)); catalysed by 1-acyl-sn-glycerol-3-phosphate acyltransferase beta (Agpat2)
5. Water + PA(16:1(9Z)/22:1(13Z)) => DG(16:1(9Z)/22:1(13Z)/0:0) + Phosphate; catalysed by Phosphatidate phosphatase LPIN1 (Lpin1)
6. Clupanodonoyl-CoA + DG(16:1(9Z)/22:1(13Z)/0:0) => Coenzyme A + TG(16:1(9Z)/22:1(13Z)/22:5(7Z,10Z,13Z,16Z,19Z)); catalysed by Diacylglycerol O-acyltransferase 1 (Dgat1)

Linked pathways
Glycolysis via Dihydroxyacetone phosphate

Proteins
Diacylglycerol O-acyltransferase 1 (Dgat1, Q9Z2A7); Glycerol-3-phosphate acyltransferase 1, mitochondrial (Gpam, Q61586); Phosphatidate phosphatase LPIN1 (Lpin1, Q91ZP3); 1-acyl-sn-glycerol-3-phosphate acyltransferase beta (Agpat2, Q8K3K7); Glycerol-3-phosphate dehydrogenase [NAD(+)], cytoplasmic (Gpd1, P13707)

Metabolites
Clupanodonoyl-CoA; Coenzyme A; DG(16:1(9Z)/22:1(13Z)/0:0); Dihydroxyacetone phosphate; Erucoyl-CoA; Glycerol 3-phosphate; Hydrogen Ion; LPA(16:1(9Z)/0:0); NAD; NADH; PA(16:1(9Z)/22:1(13Z)); Palmitoleyl-CoA; Phosphate; TG(16:1(9Z)/22:1(13Z)/22:5(7Z,10Z,13Z,16Z,19Z)); Water

References
PMID 8944226, PMID 3027100, PMID 3755721, PMID 3015943, PMID 11792863, PMID 11138012, PMID 16141072